One subsystem of 1292.160 (emmamglass/PATHGENN), a genome-scale metabolic model of Staphylococcus warneri: 31 reactions and 51 genes.
The model file names no subsystems; reactions are grouped by the subsystem or pathway that their identifiers have in BiGG, VMH, KEGG or MetaCyc, so a group may be only a fragment of its pathway.
Gene identifiers with a prefix, such as dsd:GD606_04755, appear to be sequence matches in KEGG and can belong to other species.

reaction | equation | compartment | EC | gene rule | PMID
3-PGK | 3-Phosphoglycerate + ATP ⇌ ADP + 1,3-Bisphospho-D-glycerate | cytosol | 2.7.2.3 | dsd:GD606_04755 or sdo:SD1155_06655 | -
3-phosphoglyceraldehyde dehydrogenase | NAD + Phosphate + Glyceraldehyde3-phosphate ⇌ 1,3-Bisphospho-D-glycerate + NADH + H+ | cytosol | 1.2.1.12, 1.2.1.59 | sdo:SD1155_10455 or sdo:SD1155_06650 | -
Phosphoglucomutase | Glucose-1-phosphate ⇌ D-glucose-6-phosphate | cytosol | 5.4.2.2, 5.4.2.5 | salx:SALLE_v1c03860 or swa:A284_02050 | -
Glucose-6-Phosphate Isomerase | D-glucose-6-phosphate ⇌ beta-D-Glucose 6-phosphate | cytosol | 5.1.3.15, 5.3.1.9 | sdo:SD1155_07185 or eio:H9L01_02140 | -
Glucokinase | ATP + beta-D-Glucose ⇌ ADP + H+ + beta-D-Glucose 6-phosphate | cytosol | 2.7.1.1, 2.7.1.2 | pbh:AAW51_3022 or swa:A284_05980 | -
Glucose-6-Phosphate Isomerase | beta-D-Glucose 6-phosphate ⇌ D-fructose-6-phosphate | cytosol | 5.3.1.9 | sdo:SD1155_07185 or eio:H9L01_02140 | -
Salicin 6-phosphate glucohydrolase | Salicin-6P + H2O ⇌ Saligenin + beta-D-Glucose 6-phosphate | cytosol | 3.2.1.86 | swa:A284_01425 | -
Arbutin 6-phosphate glucohydrolase | Arbutin-6P + H2O ⇌ Quinol + beta-D-Glucose 6-phosphate | cytosol | 3.2.1.86 | swa:A284_01425 | -
2-Phospho-D-glycerate 2,3-phosphomutase | 3-Phosphoglycerate ⇌ 2-Phospho-D-glycerate | cytosol | 5.4.2.1, 5.4.2.11, 5.4.2.12 | seqi:A6J79_07920 or sdo:SD1155_06665 or swa:A284_02360 or sdo:SD1155_04765 | -
14-3-2-protein | 2-Phospho-D-glycerate ⇌ H2O + Phosphoenolpyruvate | cytosol | 4.2.1.11 | sdo:SD1155_06670 | -
ATP:pyruvate 2-O-phosphotransferase | ADP + Phosphoenolpyruvate + H+ ⇌ ATP + Pyruvate | cytosol | 2.7.1.40 | swa:A284_05305 | -
pyruvate dehydrogenase E1 component alpha subunit | Pyruvate + TPP + H+ → CO2 + 2-Hydroxyethyl-ThPP | cytosol | 1.2.4.1, 2.2.1.6, 4.1.1.1 | sdo:SD1155_02750 or ppd:Ppro_1027 or swa:A284_08360 or sdo:SD1155_07745 or spas:STP1_1097 or sdo:SD1155_11955 or grl:LPB144_07740 or swa:A284_04170 | -
2-(alpha-Hydroxyethyl)thiamine diphosphate:lipoamide | Lipoamide + 2-Hydroxyethyl-ThPP ⇌ TPP + S-Acetyldihydrolipoamide | cytosol | 1.2.4.1 | ppd:Ppro_1027 or swa:A284_08360 or sdo:SD1155_07745 or grl:LPB144_07740 | -
DIHYDLIPACETRANS-RXN | Acetyl-CoA + Dihydrolipoamide ⇌ CoA + S-Acetyldihydrolipoamide | cytosol | 2.3.1.12 | swa:A284_02080 or sdo:SD1155_07755 | -
pyruvate synthase | CoA + Pyruvate + 2 Oxidizedferredoxin ⇌ CO2 + Acetyl-CoA + H+ + 2 Reducedferredoxin | cytosol | 1.2.7.-, 1.2.7.1 | sdo:SD1155_08610 or swa:A284_07170 | -
(S)-Lactate:NAD+ oxidoreductase | NAD + L-Lactate ⇌ NADH + Pyruvate + H+ | cytosol | 1.1.1.27 | sdo:SD1155_02755 | -
ATP:oxaloacetate carboxy-lyase (transphosphorylating) | ATP + Oxaloacetate ⇌ ADP + CO2 + Phosphoenolpyruvate | cytosol | 4.1.1.49 | sdo:SD1155_10945 | -
Enzyme N6-(Dihydrolipoyl)Lysine:Nad+ Oxidoreductase; Dihydrolipoyl Dehydrogenase | Dihydrolipoamide-E + NAD ⇌ Enzyme N6-(lipoyl)lysine + NADH + H+ | cytosol | 1.8.1.4 | swa:A284_08350 or swa:A284_06140 or swa:A284_02065 | -
Protein-N(pai)-phosphohistidine:sugar N(pai)-phosphotransferase | Protein N-pros-phosphohistidine + ALPHA-D-GLUCOSE ⇌ Protein histidine + 6-O-phosphonato-alpha-D-glucopyranose | cytosol | 2.7.1.69 | swa:A284_01770 or swa:A284_06530 | -
Protein-N(pai)-phosphohistidine:sugar N(pai)-phosphotransferase | Salicin + Protein N-pros-phosphohistidine ⇌ Salicin-6P + Protein histidine | cytosol | 2.7.1.69 | swa:A284_06530 | -
Protein-N(pai)-phosphohistidine:sugar N(pai)-phosphotransferase | Ursin + Protein N-pros-phosphohistidine ⇌ Arbutin-6P + Protein histidine | cytosol | 2.7.1.69 | swa:A284_06530 | -
ATP:alpha-D-glucose 6-phosphotransferase | ATP + ALPHA-D-GLUCOSE ⇌ ADP + H+ + 6-O-phosphonato-alpha-D-glucopyranose | cytosol | 2.7.1.1, 2.7.1.2 | pbh:AAW51_3022 or swa:A284_05980 | -
RXN-6182 | 6-O-phosphonato-alpha-D-glucopyranose ⇌ 6-O-phosphonato-beta-D-fructofuranose | cytosol | 5.3.1.9 | sdo:SD1155_07185 or eio:H9L01_02140 | -
D-fructose 1,6-diphosphatase | H2O + 1,6-di-O-phosphonato-beta-D-fructofuranose ⇌ 6-O-phosphonato-beta-D-fructofuranose + Phosphate | cytosol | 3.1.3.11 | swa:A284_01950 | -
6-phosphofructokinase | ATP + 6-O-phosphonato-beta-D-fructofuranose ⇌ ADP + H+ + 1,6-di-O-phosphonato-beta-D-fructofuranose | cytosol | 2.7.1.11 | sdo:SD1155_10505 | -
1,6-Diphosphofructose aldolase | 1,6-di-O-phosphonato-beta-D-fructofuranose ⇌ Glycerone-phosphate + Glyceraldehyde3-phosphate | cytosol | 4.1.2.13 | sdo:SD1155_00335 or sdo:SD1155_02810 | -
Triosephosphate Isomerase | Glyceraldehyde3-phosphate ⇌ Glycerone-phosphate | cytosol | 5.3.1.1 | sdo:SD1155_06660 | -
ALCOHOL-DEHYDROG-RXN | Ethanol + NAD ⇌ NADH + H+ + Acetaldehyde | cytosol | 1.1.1.1, 1.1.1.71 | ene:ENT_01630 or reh:H16_B1699 or std:SPPN_10495 | -
Aldehyde Dehydrogenase, Putative (Aldh) | Acetaldehyde + H2O + NAD ⇌ NADH + Acetate + 2 H+ | cytosol | 1.2.1.3, 1.2.1.5 | swa:A284_04405 or sdo:SD1155_00320 or swa:A284_01890 | -
Acetyl-Coa Synthetase | ATP + CoA + Acetate → Acetyl-CoA + PPi + AMP + H+ | cytosol | 6.2.1.1 | lok:Loa_02491 or swa:A284_05115 or sdo:SD1155_02855 | -
Aldose 1-epimerase | D-Glucose ⇌ beta-D-Glucose | cytosol | 5.1.3.3 | sdo:SD1155_01375 | -

Subsystem: Glycolysis / Gluconeogenesis